Lactobacillus rhamnosus strain Lrh47 (Tjmoutinho/Lactobacillus): Reactions with no subsystem (part 2 of 2)
Organism: Lacticaseibacillus rhamnosus
299 reactions and 223 genes.

154. myristoyl-lipoteichoic acid synthesis (n=24), unlinked, D-alanine substituted (rxn10317_c)
   24 ATP + 24 D-Alanine + Myristoyllipoteichoic acid (n=24), linked, unsubstituted -> 24 PPi + 24 AMP + 50 H+ + Myristoyllipoteichoic acid (n=24), linked, D-alanine substituted  (cytosol)
   Genes: 47715_._280_._peg_._2776

155. diacylglycerol kinase (n-C14:1) (rxn08296_c), EC 2.7.1.107
   ATP + 1,2-Diacyl-sn-glycerol ditetradec-7-enoyl <-> ADP + 1,2-ditetradec-7-enoyl-sn-glycerol 3-phosphate  (cytosol)
   Genes: 47715_._280_._peg_._941

156. CDP-diacylglycerol synthetase (n-C14:1) (rxn08308_c), EC 2.7.7.41
   CTP + 1,2-ditetradec-7-enoyl-sn-glycerol 3-phosphate <-> PPi + H+ + CDP-1,2-ditetradec-7-enoylglycerol  (cytosol)
   Genes: 47715_._280_._peg_._2074

157. O3-acetyl-L-serine:thiosulfate 2-amino-2-carboxyethyltransferase (reducing, L-cysteine-forming) (rxn05733_c), EC 2.5.1.47, 2.5.1.49
   H2S2O3 + O-Acetyl-L-serine + trdrd -> Acetate + H+ + Sulfite + L-Cysteine + trdox  (cytosol)
   Genes: 47715_._280_._peg_._2568 or 47715_._280_._peg_._2569

158. citrate oxaloacetate-lyase (forming acetate from the pro-S carboxymethyl group of citrate) (rxn00265_c), EC 4.1.3.6
   Citrate <-> Acetate + Oxaloacetate  (cytosol)
   Genes: 47715_._280_._peg_._1046 or 47715_._280_._peg_._1045 or 47715_._280_._peg_._1047

159. NADH dehydrogenase (menaquinone-8 & 0 protons) (rxn08971_c), EC 1.6.5.3
   NADH + H+ + Menaquinone 8 -> NAD + Menaquinol 8  (cytosol)
   Genes: 47715_._280_._peg_._1637

160. quinone reductase (rxn08976_c), EC 1.6.5.2, 1.6.5.3
   NADH + H+ + 2-Demethylmenaquinone 8 -> NAD + 2-Demethylmenaquinol 8  (cytosol)
   Genes: 47715_._280_._peg_._1637

161. rxn02687 (rxn02687_c), EC 1.1.1.379, 1.2.1.-
   NAD + (R)-Mandelate <-> NADH + H+ + Benzoylformate  (cytosol)
   Genes: 47715_._280_._peg_._635

162. 4-methyl-pentanoyl-ACP:malonyl-[acyl-carrier-protein] C-acyltransferase (decarboxylating) (rxn05413_c), EC 2.3.1.0
   Malonyl-acyl-carrierprotein- + 4-methyl-pentanoyl-ACP -> CO2 + ACP + 6-methyl-3-oxo-heptanoyl-ACP  (cytosol)
   Genes: 47715_._280_._peg_._1683 and 47715_._280_._peg_._1688

163. ATP:sedoheptulose 1-phosphotransferase (rxn02703_c), EC 2.7.1.3
   ATP + Volemulose <-> ADP + Sedoheptulose 1-phosphate  (cytosol)
   Genes: 47715_._280_._peg_._2961

164. reduced-riboflavin:NAD+ oxidoreductase (rxn08521_c), EC 1.5.1.30, 1.5.1.41
   NADH + 2 H+ + Riboflavin <-> NAD + Reduced riboflavin  (cytosol)
   Genes: 47715_._280_._peg_._2013

165. 2-Acetolactate carboxy-lyase (rxn02113_c), EC 4.1.1.5
   H+ + ALCTT -> CO2 + ACTN  (cytosol)
   Genes: 47715_._280_._peg_._1027

166. NAD kinase (dTTP) (rxn10060_c), EC 2.7.1.23
   NAD + TTP <-> NADP + H+ + dTDP  (cytosol)
   Genes: 47715_._280_._peg_._1203

167. methionyl aminopeptidase (rxn12638_c)
   H2O + gly-pro-L -> Glycine + L-Proline  (cytosol)
   Genes: 47715_._280_._peg_._1414 or (47715_._280_._peg_._2008 or 47715_._280_._peg_._2343)

168. FACOAL150(anteiso) (rxn05248_c), EC 6.2.1.3
   ATP + CoA + fa4 -> PPi + AMP + fa4coa  (cytosol)
   Genes: 47715_._280_._peg_._2227

169. lactate oxidation (rxn08792_c), EC 1.1.2.3
   L-Lactate + Ubiquinone-8 -> Pyruvate + Ubiquinol-8  (cytosol)
   Genes: 47715_._280_._peg_._101 or 47715_._280_._peg_._1471 or 47715_._280_._peg_._1595 or 47715_._280_._peg_._2603

170. 2-Acetolactate pyruvate-lyase (carboxylating) (rxn02185_c), EC 2.2.1.6
   TPP + ALCTT <-> Pyruvate + 2-Hydroxyethyl-ThPP  (cytosol)
   Genes: 47715_._280_._peg_._1028

171. 6-methyl-heptanoyl-ACP:malonyl-[acyl-carrier-protein] C-acyltransferase (decarboxylating) (rxn05417_c), EC 2.3.1.0
   Malonyl-acyl-carrierprotein- + 6-methyl-heptanoyl-ACP -> CO2 + ACP + 8-methyl-3-oxo-nonanoyl-ACP  (cytosol)
   Genes: 47715_._280_._peg_._1683 and 47715_._280_._peg_._1688

172. isopentadecanoyl-Diacylglycerol kinase (rxn10256_c), EC 2.7.1.107
   ATP + 1,2-Diisopentadecanoyl-sn-glycerol <-> ADP + 1,2-diisopentadecanoyl-sn-glycerol 3-phosphate  (cytosol)
   Genes: 47715_._280_._peg_._941

173. isopentadecanoyl-phosphatidate cytidylyltransferase (rxn10223_c), EC 2.7.7.41
   CTP + 1,2-diisopentadecanoyl-sn-glycerol 3-phosphate <-> PPi + H+ + CDP-1,2-diisopentadecanoylglycerol  (cytosol)
   Genes: 47715_._280_._peg_._2074

174. Biuret amidohydrolase (rxn03848_c), EC 3.5.1.84
   H2O + H+ + Biuret <-> CO2 + NH3 + Urea  (cytosol)
   Genes: 47715_._280_._peg_._107

175. D-ribose aldose-ketose-isomerase (rxn00798_c), EC 5.3.1.20
   D-Ribose <-> D-Ribulose  (cytosol)
   Genes: 47715_._280_._peg_._614

176. diacylglycerol kinase (n-C18:1) (rxn08300_c), EC 2.7.1.107
   ATP + 1,2-Diacyl-sn-glycerol dioctadec-11-enoyl <-> ADP + 1,2-dioctadec-11-enoyl-sn-glycerol 3-phosphate  (cytosol)
   Genes: 47715_._280_._peg_._941

177. CDP-diacylglycerol synthetase (n-C18:1) (rxn08312_c), EC 2.7.7.41
   CTP + 1,2-dioctadec-11-enoyl-sn-glycerol 3-phosphate <-> PPi + H+ + CDP-1,2-dioctadec-11-enoylglycerol  (cytosol)
   Genes: 47715_._280_._peg_._2074

178. diacylglycerol kinase (n-C16:0) (rxn08297_c), EC 2.7.1.107
   ATP + 1,2-Diacyl-sn-glycerol dihexadecanoyl <-> ADP + 1,2-dihexadecanoyl-sn-glycerol 3-phosphate  (cytosol)
   Genes: 47715_._280_._peg_._941

179. CDP-diacylglycerol synthetase (n-C16:0) (rxn08309_c), EC 2.7.7.41
   CTP + 1,2-dihexadecanoyl-sn-glycerol 3-phosphate <-> PPi + H+ + CDP-1,2-dihexadecanoylglycerol  (cytosol)
   Genes: 47715_._280_._peg_._2074

180. isopentadecanoyl-lipoteichoic acid synthesis (n=24), unlinked, D-alanine substituted (rxn10322_c)
   24 ATP + 24 D-Alanine + Isopentadecanoyllipoteichoic acid (n=24), linked, unsubstituted -> 24 PPi + 24 AMP + 48 H+ + Isopentadecanoyllipoteichoic acid (n=24), linked, D-alanine substituted  (cytosol)
   Genes: 47715_._280_._peg_._2776

181. Undecaprenyl-diphospho-N-acetylmuramoyl-(N-acetylglucosamine)- (rxn03406_c), EC 6.3.1.2
   ATP + NH3 + Undecaprenyl-diphospho-N-acetylmuramoyl-(N-acetylglucosamine)-L-alanyl-D-glutamyl-L-lysyl-D-alanyl-D-alanine -> ADP + Phosphate + H+ + Undecaprenyl-diphospho-N-acetylmuramoyl-(N-acetylglucosamine)-L-alanyl-D-glutaminyl-L-lysyl-D-alanyl-D-alanine  (cytosol)
   Genes: 47715_._280_._peg_._1999

182. guanylate kinase (GMP:dATP) (rxn09562_c)
   H+ + dATP + GMP <-> GDP + dADP  (cytosol)
   Genes: 47715_._280_._peg_._2022

183. rxn03282 (rxn03282_c), EC 1.1.1.1
   NAD + 5beta-Cholestane-3alpha,7alpha,26-triol <-> NADH + H+ + 3alpha,7alpha-Dihydroxy-5beta-cholestan-26-al  (cytosol)
   Genes: 47715_._280_._peg_._1514 or 47715_._280_._peg_._2752

184. Isomaltose 6-alpha-D-glucanohydrolase (rxn01259_c), EC 3.2.1.10
   H2O + Brachiose -> 2 D-Glucose  (cytosol)
   Genes: 47715_._280_._peg_._2433 or 47715_._280_._peg_._2434 or 47715_._280_._peg_._2955

185. RNA transcription (rxn13784_c)
   -> RNA transcription  (cytosol)
   Genes: 47715_._280_._peg_._1650 and 47715_._280_._peg_._1651 and 47715_._280_._peg_._2045 and 47715_._280_._peg_._2079 and 47715_._280_._peg_._2253 and 47715_._280_._peg_._2824 and 47715_._280_._peg_._2825 and 47715_._280_._peg_._517 and 47715_._280_._peg_._930

186. N-Methylhexanamide amidohydrolase (rxn02584_c), EC 3.5.1.39
   H2O + N-Methylhexanamide <-> Methanamine + Hexanoate  (cytosol)
   Genes: 47715_._280_._peg_._1225

187. ATP:[protein]-L-tyrosine O-phosphotransferase (receptor-type) (rxn06181_c), EC 2.7.10.1, 2.7.10.2, 2.7.12.1
   ATP + Protein tyrosine <-> ADP + Protein tyrosine phosphate  (cytosol)
   Genes: 47715_._280_._peg_._844

188. alpha-D-Hexose 1-phosphate 1,6-phosphomutase (rxn02379_c), EC 5.4.2.2
   alpha-D-Hexose 1-phosphate <-> alpha-D-Hexose 6-phosphate  (cytosol)
   Genes: 47715_._280_._peg_._1292

189. isotetradecanoyl-lipoteichoic acid synthesis (n=24), unlinked, D-alanine substituted (rxn10321_c)
   24 ATP + 24 D-Alanine + Isotetradecanoyllipoteichoic acid (n=24), linked, unsubstituted -> 24 PPi + 24 AMP + 48 H+ + Isotetradecanoyllipoteichoic acid (n=24), linked, D-alanine substituted  (cytosol)
   Genes: 47715_._280_._peg_._2776

190. aminopeptidase (rxn12643_c), EC 3.4.13.18
   H2O + Ala-Leu -> L-Alanine + L-Leucine  (cytosol)
   Genes: 47715_._280_._peg_._1414 or (47715_._280_._peg_._2008 or 47715_._280_._peg_._2343)

191. Secondary_alcohol:NAD+ oxidoreductase (rxn05872_c), EC 1.1.1.1
   NAD + Secondary alcohol <-> NADH + H+ + Ketone  (cytosol)
   Genes: 47715_._280_._peg_._1514 or 47715_._280_._peg_._2752

192. myristoyl-lipoteichoic acid synthesis (n=24), linked, glucose substituted (rxn10299_c), EC 2.4.1.52
   24 UDP-glucose + Myristoyllipoteichoic acid (n=24), linked, unsubstituted <-> 24 UDP + Myristoyllipoteichoic acid (n=24), linked, glucose substituted  (cytosol)
   Genes: 47715_._280_._peg_._1854 or 47715_._280_._peg_._1855 or 47715_._280_._peg_._2339 or 47715_._280_._peg_._2340 or 47715_._280_._peg_._973 or 47715_._280_._peg_._974

193. FACOAL170(anteiso) (rxn05251_c), EC 6.2.1.3
   ATP + CoA + fa12 -> PPi + AMP + fa12coa  (cytosol)
   Genes: 47715_._280_._peg_._2227

194. Protein biosynthesis (rxn13782_c)
   -> Protein biosynthesis  (cytosol)
   Genes: (47715_._280_._peg_._1035 or 47715_._280_._peg_._1839) and (47715_._280_._peg_._1210 or 47715_._280_._peg_._2212) and 47715_._280_._peg_._1021 and 47715_._280_._peg_._1187 and 47715_._280_._peg_._131 and 47715_._280_._peg_._1384 and 47715_._280_._peg_._1385 and 47715_._280_._peg_._1386 and 47715_._280_._peg_._1479 and 47715_._280_._peg_._1485 and 47715_._280_._peg_._1577 and 47715_._280_._peg_._1600 and 47715_._280_._peg_._162 and 47715_._280_._peg_._1641 and 47715_._280_._peg_._169 and 47715_._280_._peg_._1851 and 47715_._280_._peg_._1862 and 47715_._280_._peg_._1911 and 47715_._280_._peg_._1947 and 47715_._280_._peg_._1955 and 47715_._280_._peg_._1956 and 47715_._280_._peg_._1979 and 47715_._280_._peg_._1980 and 47715_._280_._peg_._2005 and 47715_._280_._peg_._2007 and 47715_._280_._peg_._2026 and 47715_._280_._peg_._2033 and 47715_._280_._peg_._2053 and 47715_._280_._peg_._2057 and 47715_._280_._peg_._2068 and 47715_._280_._peg_._2129 and 47715_._280_._peg_._2133 and 47715_._280_._peg_._2239 and 47715_._280_._peg_._2240 and 47715_._280_._peg_._2252 and 47715_._280_._peg_._2254 and 47715_._280_._peg_._2255 and 47715_._280_._peg_._2256 and 47715_._280_._peg_._2260 and 47715_._280_._peg_._2261 and 47715_._280_._peg_._2262 and 47715_._280_._peg_._2263 and 47715_._280_._peg_._2264 and 47715_._280_._peg_._2265 and 47715_._280_._peg_._2266 and 47715_._280_._peg_._2267 and 47715_._280_._peg_._2268 and 47715_._280_._peg_._2269 and 47715_._280_._peg_._2270 and 47715_._280_._peg_._2271 and 47715_._280_._peg_._2272 and 47715_._280_._peg_._2273 and 47715_._280_._peg_._2274 and 47715_._280_._peg_._2275 and 47715_._280_._peg_._2276 and 47715_._280_._peg_._2277 and 47715_._280_._peg_._2278 and 47715_._280_._peg_._2279 and 47715_._280_._peg_._2286 and 47715_._280_._peg_._2287 and 47715_._280_._peg_._2762 and 47715_._280_._peg_._3013 and 47715_._280_._peg_._521 and 47715_._280_._peg_._535 and 47715_._280_._peg_._537 and 47715_._280_._peg_._59 and 47715_._280_._peg_._647 and 47715_._280_._peg_._86 and 47715_._280_._peg_._87 and 47715_._280_._peg_._908 and 47715_._280_._peg_._932 and 47715_._280_._peg_._933 and 47715_._280_._peg_._945 and 47715_._280_._peg_._950 and 47715_._280_._peg_._951

195. D-Mannitol-1-phosphate:NAD+ 5-oxidoreductase (rxn00546_c), EC 1.1.1.17
   NAD + D-mannitol-1-phosphate <-> NADH + H+ + D-fructose-6-phosphate  (cytosol)
   Genes: 47715_._280_._peg_._476 or 47715_._280_._peg_._476

196. ITP:D-fructose-6-phosphate 1-phosphotransferase (rxn00557_c), EC 2.7.1.11
   ITP + D-fructose-6-phosphate <-> H+ + IDP + D-fructose-1,6-bisphosphate  (cytosol)
   Genes: 47715_._280_._peg_._199

197. UTP:D-fructose-6-phosphate 1-phosphotransferase (rxn00556_c), EC 2.7.1.11
   UTP + D-fructose-6-phosphate <-> UDP + H+ + D-fructose-1,6-bisphosphate  (cytosol)
   Genes: 47715_._280_._peg_._199

198. ADP:D-fructose-6-phosphate 1-phosphotransferase (rxn04043_c), EC 2.7.1.146
   ADP + D-fructose-6-phosphate <-> AMP + 2 H+ + D-fructose-1,6-bisphosphate  (cytosol)
   Genes: 47715_._280_._peg_._2375

199. CTP:D-fructose-6-phosphate 1-phosphotransferase (rxn00554_c), EC 2.7.1.11
   CTP + D-fructose-6-phosphate <-> H+ + CDP + D-fructose-1,6-bisphosphate  (cytosol)
   Genes: 47715_._280_._peg_._199

200. D-mannose-6-phosphate aldose-ketose-isomerase (rxn00559_c), EC 5.3.1.8
   D-mannose-6-phosphate <-> D-fructose-6-phosphate  (cytosol)
   Genes: 47715_._280_._peg_._2330

201. D-glucose-6-phosphate aldose-ketose-isomerase (rxn00558_c), EC 5.3.1.9
   D-glucose-6-phosphate <-> D-fructose-6-phosphate  (cytosol)
   Genes: 47715_._280_._peg_._3046

202. 12-methyl-tridecanoyl-ACP:malonyl-[acyl-carrier-protein] C-acyltransferase (decarboxylating) (rxn05429_c), EC 2.3.1.0
   Malonyl-acyl-carrierprotein- + 12-methyl-tridecanoyl-ACP -> CO2 + ACP + 14-methyl-3-oxo-pentadecanoyl-ACP  (cytosol)
   Genes: 47715_._280_._peg_._1683 and 47715_._280_._peg_._1688

203. isohexadecanoyl-Diacylglycerol kinase (rxn10258_c), EC 2.7.1.107
   ATP + 1,2-Diisohexadecanoyl-sn-glycerol <-> ADP + 1,2-diisohexadecanoyl-sn-glycerol 3-phosphate  (cytosol)
   Genes: 47715_._280_._peg_._941

204. isohexadecanoyl-phosphatidate cytidylyltransferase (rxn10225_c), EC 2.7.7.41
   CTP + 1,2-diisohexadecanoyl-sn-glycerol 3-phosphate <-> PPi + H+ + CDP-1,2-diisohexadecanoylglycerol  (cytosol)
   Genes: 47715_._280_._peg_._2074

205. palmitoyl-lipoteichoic acid synthesis (n=24), unlinked, D-alanine substituted (rxn10316_c)
   24 ATP + 24 D-Alanine + Palmitoyllipoteichoic acid (n=24), linked, unsubstituted -> 24 PPi + 24 AMP + 48 H+ + Palmitoyllipoteichoic acid (n=24), linked, D-alanine substituted  (cytosol)
   Genes: 47715_._280_._peg_._2776

206. isohexadecanoyl-lipoteichoic acid synthesis (n=24), unlinked, D-alanine substituted (rxn10324_c)
   24 ATP + 24 D-Alanine + Isohexadecanoyllipoteichoic acid (n=24), linked, unsubstituted -> 24 PPi + 24 AMP + 48 H+ + Isohexadecanoyllipoteichoic acid (n=24), linked, D-alanine substituted  (cytosol)
   Genes: 47715_._280_._peg_._2776

207. Sepiapterin aminohydrolase (rxn02131_c), EC 3.5.4.24
   H2O + H+ + Sepiapterin <-> NH3 + Xanthopterin-B2  (cytosol)
   Genes: 47715_._280_._peg_._590

208. fatty-acid--CoA ligase (hexadecenoate), peroxisomal (rxn09450_c)
   ATP + CoA + hexadecenoate -> PPi + AMP + Hexadecenoyl-CoA  (cytosol)
   Genes: 47715_._280_._peg_._2227

209. Maltodextrin glucosidase (dextrin) (rxn09989_c)
   5 H2O + Dextrin -> 6 D-Glucose  (cytosol)
   Genes: 47715_._280_._peg_._2433 or 47715_._280_._peg_._2434 or 47715_._280_._peg_._2955

210. anteisopentadecanoyl-lipoteichoic acid synthesis (n=24), linked, glucose substituted (rxn10305_c), EC 2.4.1.52
   24 UDP-glucose + Anteisopentadecanoyllipoteichoic acid (n=24), linked, unsubstituted <-> 24 UDP + Anteisopentadecanoyllipoteichoic acid (n=24), linked, glucose substituted  (cytosol)
   Genes: 47715_._280_._peg_._1854 or 47715_._280_._peg_._1855 or 47715_._280_._peg_._2339 or 47715_._280_._peg_._2340 or 47715_._280_._peg_._973 or 47715_._280_._peg_._974

211. UDPglucosamine 4-epimerase (rxn02737_c), EC 5.1.3.16
   UDP-glucosamine <-> UDP-galactosamine  (cytosol)
   Genes: 47715_._280_._peg_._2644 or 47715_._280_._peg_._3001

212. Arbutin 6-phosphate glucohydrolase (rxn08025_c), EC 3.2.1.86
   H2O + Arbutin-6P <-> D-glucose-6-phosphate + Quinol  (cytosol)
   Genes: 47715_._280_._peg_._1757 or 47715_._280_._peg_._2458 or 47715_._280_._peg_._3070 or 47715_._280_._peg_._608 or 47715_._280_._peg_._688

213. 6-phospho-beta-glucosidase (rxn09992_c)
   H2O + Salicin-6P -> D-glucose-6-phosphate + Saligenin  (cytosol)
   Genes: 47715_._280_._peg_._1757 or 47715_._280_._peg_._2458 or 47715_._280_._peg_._3070 or 47715_._280_._peg_._608 or 47715_._280_._peg_._688

214. ATP:erythritol 4-phosphotransferase (rxn01754_c), EC 2.7.1.27
   ATP + Phycite <-> ADP + D-Erythritol 4-phosphate  (cytosol)
   Genes: 47715_._280_._peg_._1536 or 47715_._280_._peg_._2636

215. 3-Oxooctodecanoyl-ACP:malonyl-[acyl-carrier-protein] C-acyltransferase (decarboxylating) (rxn05460_c), EC 2.3.1.0
   hexadecanoyl-acp + Malonyl-acyl-carrierprotein- -> CO2 + ACP + 3-Oxooctodecanoyl-ACP  (cytosol)
   Genes: 47715_._280_._peg_._1683 and 47715_._280_._peg_._1688

216. rxn04132 (rxn04132_c)
   H2O + 5-Hydroxyisourate -> CO2 + H+ + (R)-Allantoin  (cytosol)

217. L-Lactate dehydrogenase (menaquinone) (rxn08793_c), EC 1.1.2.3
   L-Lactate + Menaquinone 8 -> Pyruvate + Menaquinol 8  (cytosol)
   Genes: 47715_._280_._peg_._101 or 47715_._280_._peg_._1471 or 47715_._280_._peg_._1595 or 47715_._280_._peg_._2603

218. ATP:viomycin O-phosphotransferase (rxn02576_c), EC 2.7.1.103
   ATP + Viomycin <-> ADP + H+ + O-Phosphoviomycin  (cytosol)
   Genes: 47715_._280_._peg_._941

219. anteisopentadecanoyl-Diacylglycerol kinase (rxn10257_c), EC 2.7.1.107
   ATP + 1,2-Dianteisopentadecanoyl-sn-glycerol <-> ADP + 1,2-dianteisopentadecanoyl-sn-glycerol 3-phosphate  (cytosol)
   Genes: 47715_._280_._peg_._941

220. anteisopentadecanoyl-phosphatidate cytidylyltransferase (rxn10224_c), EC 2.7.7.41
   CTP + 1,2-dianteisopentadecanoyl-sn-glycerol 3-phosphate <-> PPi + H+ + CDP-1,2-dianteisopentadecanoylglycerol  (cytosol)
   Genes: 47715_._280_._peg_._2074

221. anteisopentadecanoyl-lipoteichoic acid synthesis (n=24), unlinked, D-alanine substituted (rxn10323_c)
   24 ATP + 24 D-Alanine + Anteisopentadecanoyllipoteichoic acid (n=24), linked, unsubstituted -> 24 PPi + 24 AMP + 47 H+ + Anteisopentadecanoyllipoteichoic acid (n=24), linked, D-alanine substituted  (cytosol)
   Genes: 47715_._280_._peg_._2776

222. ATP:protein-L-histidine N(pi)-phosphotransferase (rxn06197_c), EC 2.7.13.1
   ATP + Protein histidine <-> ADP + H+ + Protein N-pros-phosphohistidine  (cytosol)
   Genes: 47715_._280_._peg_._1749 or 47715_._280_._peg_._707

223. L-Serine hydro-lyase (adding homocysteine) (rxn03380_c), EC 4.2.1.22
   L-Serine + Selenohomocysteine <-> H2O + Selenocystathionine  (cytosol)
   Genes: 47715_._280_._peg_._1872

224. FACOAL140(ISO) (rxn05247_c), EC 6.2.1.3
   ATP + CoA + fa1 -> PPi + AMP + fa1coa  (cytosol)
   Genes: 47715_._280_._peg_._2227

225. isotetradecanoyl-lipoteichoic acid synthesis (n=24), linked, glucose substituted (rxn10303_c), EC 2.4.1.52
   24 UDP-glucose + Isotetradecanoyllipoteichoic acid (n=24), linked, unsubstituted <-> 24 UDP + Isotetradecanoyllipoteichoic acid (n=24), linked, glucose substituted  (cytosol)
   Genes: 47715_._280_._peg_._1854 or 47715_._280_._peg_._1855 or 47715_._280_._peg_._2339 or 47715_._280_._peg_._2340 or 47715_._280_._peg_._973 or 47715_._280_._peg_._974

226. rxn06750 (rxn06750_c), EC 2.4.99.8
   CMP-N-acetylneuraminate + GM2 <-> CMP + H+ + GD2  (cytosol)
   Genes: 47715_._280_._peg_._2016

227. PPTT (rxn03892_c), EC 2.5.1.-, 2.5.1.33
   Isopentenyldiphosphate + pendp -> PPi + H+ + all-trans-Hexaprenyl diphosphate  (cytosol)
   Genes: (47715_._280_._peg_._1748 or 47715_._280_._peg_._2148) or 47715_._280_._peg_._2149

228. trans-hexaprenyltranstransferase (rxn03891_c), EC 2.5.1.-, 2.5.1.30
   Isopentenyldiphosphate + all-trans-Hexaprenyl diphosphate -> PPi + H+ + all-trans-Heptaprenyl diphosphate  (cytosol)
   Genes: (47715_._280_._peg_._1748 or 47715_._280_._peg_._2148) and 47715_._280_._peg_._2149

229. rxn12008 (rxn12008_c), EC 2.5.1.-
   Isopentenyldiphosphate + all-trans-Heptaprenyl diphosphate -> PPi + H+ + Farnesylfarnesylgeraniol  (cytosol)

230. [Protein]-L-serine epimerase (rxn06870_c), EC 5.1.1.16
   Protein serine <-> [Protein]-D-serine  (cytosol)
   Genes: 47715_._280_._peg_._2778

231. FACOAL170(ISO) (rxn05252_c), EC 6.2.1.3
   ATP + CoA + fa11 -> PPi + AMP + fa11coa  (cytosol)
   Genes: 47715_._280_._peg_._2227

232. CMP-N-acetylneuraminate:alpha-N-acetylneuraminyl-2,3-beta-D-galactoside alpha-2,8-N-acetylneuraminyltransferase (rxn06728_c), EC 2.4.99.8
   CMP-N-acetylneuraminate + alpha-N-Acetylneuraminyl-2,3-beta-D-galactosyl-R <-> CMP + H+ + alpha-N-Acetylneuraminyl-2,8-alpha-N-acetylneuraminyl-2,3-beta-D- galactosyl-R  (cytosol)
   Genes: 47715_._280_._peg_._2016

233. S-Methyl-3-phospho-1-thio-D-glycerate phosphohydrolase (rxn03002_c), EC 3.1.3.14
   H2O + S-Methyl-3-phospho-1-thio-D-glycerate <-> Phosphate + H+ + S-Methyl-1-thio-D-glycerate  (cytosol)
   Genes: 47715_._280_._peg_._2734

234. isohexadecanoyl-lipoteichoic acid synthesis (n=24), linked, glucose substituted (rxn10306_c), EC 2.4.1.52
   24 UDP-glucose + Isohexadecanoyllipoteichoic acid (n=24), linked, unsubstituted <-> 24 UDP + Isohexadecanoyllipoteichoic acid (n=24), linked, glucose substituted  (cytosol)
   Genes: 47715_._280_._peg_._1854 or 47715_._280_._peg_._1855 or 47715_._280_._peg_._2339 or 47715_._280_._peg_._2340 or 47715_._280_._peg_._973 or 47715_._280_._peg_._974

235. Lysolecithin 2,3-acylmutase (rxn02391_c), EC 5.4.1.1
   3-Lysolecithin <-> 2-Lysolecithin  (cytosol)
   Genes: 47715_._280_._peg_._1256 or 47715_._280_._peg_._1327

236. FACOAL150(ISO) (rxn05249_c), EC 6.2.1.3
   ATP + CoA + fa3 -> PPi + AMP + fa3coa  (cytosol)
   Genes: 47715_._280_._peg_._2227

237. Dihydrolipoamide:NAD+ oxidoreductase (rxn01241_c), EC 1.8.1.4
   NAD + Dihydrolipoamide <-> NADH + H+ + Lipoamide  (cytosol)
   Genes: 47715_._280_._peg_._102

238. 2-oxoglutarate:[dihydrolipoyllysine-residue succinyltransferase]-lipoyllysine 2-oxidoreductase (decarboxylating, acceptor-succinylating) (rxn01243_c), EC 1.2.4.2
   2-Oxoglutarate + H+ + Lipoamide <-> CO2 + S-Succinyldihydrolipoamide  (cytosol)
   Genes: 47715_._280_._peg_._2536

239. diacylglycerol kinase (n-C12:0) (rxn08294_c), EC 2.7.1.107
   ATP + 1,2-Diacyl-sn-glycerol didodecanoyl <-> ADP + 1,2-didodecanoyl-sn-glycerol 3-phosphate  (cytosol)
   Genes: 47715_._280_._peg_._941

240. CDP-diacylglycerol synthetase (n-C12:0) (rxn08306_c), EC 2.7.7.41
   CTP + 1,2-didodecanoyl-sn-glycerol 3-phosphate <-> PPi + H+ + CDP-1,2-didodecanoylglycerol  (cytosol)
   Genes: 47715_._280_._peg_._2074

241. 6-phospho-beta-D-glucosyl-(1->4)-D-glucose 6-phosphoglucohydrolase (rxn00608_c), EC 3.2.1.86
   H2O + cellobiose 6-phoshate -> D-Glucose + D-glucose-6-phosphate  (cytosol)
   Genes: (47715_._280_._peg_._1757 or 47715_._280_._peg_._2458 or 47715_._280_._peg_._3070 or 47715_._280_._peg_._608 or 47715_._280_._peg_._688) or (47715_._280_._peg_._1757 or 47715_._280_._peg_._2458 or 47715_._280_._peg_._3070 or 47715_._280_._peg_._608 or 47715_._280_._peg_._688)

242. Undecaprenyl-diphospho-N-acetylmuramoyl-(N-acetylglucosamine)- (rxn03409_c), EC 6.3.1.2
   ATP + NH3 + Undecaprenyl-diphospho-N-acetylmuramoyl--N-acetylglucosamine-L-ala-D-glu-meso-2-6-diaminopimeloyl-D-ala-D-ala -> ADP + Phosphate + H+ + Undecaprenyl-diphospho-N-acetylmuramoyl-(N-acetylglucosamine)-L-alanyl-D-glutaminyl-meso-2,6-diaminopimeloyl-D-alanyl-D-alanine  (cytosol)
   Genes: 47715_._280_._peg_._1999

243. rxn03931 (rxn03931_c), EC 3.7.1.-
   H2O + DKDI -> H+ + DKH  (cytosol)
   Genes: 47715_._280_._peg_._791

244. ATP:5-dehydro-2-deoxy-D-gluconate 6-phosphotransferase (rxn03932_c)
   ATP + DKH <-> ADP + H+ + DKHP  (cytosol)
   Genes: 47715_._280_._peg_._789 and 47715_._280_._peg_._790

245. adenylate kinase (Inorganic triphosphate) (rxn10052_c)
   AMP + Triphosphate <-> ADP + PPi  (cytosol)
   Genes: 47715_._280_._peg_._2258

246. rxn04133 (rxn04133_c)
   H2O + 5-Hydroxyisourate -> CO2 + H+ + Allantoin  (cytosol)

247. Acetamide amidohydrolase (rxn00231_c), EC 3.5.1.4
   H2O + Acetamide -> NH3 + Acetate  (cytosol)
   Genes: 47715_._280_._peg_._498

248. 8-methyl-nonanoyl-ACP:malonyl-[acyl-carrier-protein] C-acyltransferase (decarboxylating) (rxn05421_c), EC 2.3.1.0
   Malonyl-acyl-carrierprotein- + 8-methyl-nonanoyl-ACP -> CO2 + ACP + 10-methyl-3-oxo-undecanoyl-ACP  (cytosol)
   Genes: 47715_._280_._peg_._1683 and 47715_._280_._peg_._1688

249. hydrogen peroxide reductase (thioredoxin) (rxn09296_c), EC 1.11.1.-
   H2O2 + trdrd -> 2 H2O + trdox  (cytosol)
   Genes: Thioredoxin or Thioredoxin

250. isotetradecanoyl-Diacylglycerol kinase (rxn10255_c), EC 2.7.1.107
   ATP + 1,2-Diisotetradecanoyl-sn-glycerol <-> ADP + 1,2-diisotetradecanoyl-sn-glycerol 3-phosphate  (cytosol)
   Genes: 47715_._280_._peg_._941

251. isotetradecanoyl-phosphatidate cytidylyltransferase (rxn10222_c), EC 2.7.7.41
   CTP + 1,2-diisotetradecanoyl-sn-glycerol 3-phosphate <-> PPi + H+ + CDP-1,2-diisotetradecanoylglycerol  (cytosol)
   Genes: 47715_._280_._peg_._2074

252. S-Alkyl-L-cysteine S-oxide alkyl-sulfenate-lyase (rxn06517_c), EC 4.4.1.4
   S-Alkyl-L-cysteine S-oxide <-> Dehydroalanine + Alkyl sulfenate  (cytosol)
   Genes: 47715_._280_._peg_._1195

253. fatty-acid--CoA ligase (octadecenoate) (rxn09448_c)
   ATP + CoA + octadecenoate -> PPi + AMP + Octadecenoyl-CoA  (cytosol)
   Genes: 47715_._280_._peg_._2227

254. diacylglycerol kinase (n-C14:0) (rxn08295_c), EC 2.7.1.107
   ATP + 1,2-Diacyl-sn-glycerol ditetradecanoyl <-> ADP + 1,2-ditetradecanoyl-sn-glycerol 3-phosphate  (cytosol)
   Genes: 47715_._280_._peg_._941

255. CDP-diacylglycerol synthetase (n-C14:0) (rxn08307_c), EC 2.7.7.41
   CTP + 1,2-ditetradecanoyl-sn-glycerol 3-phosphate <-> PPi + H+ + CDP-1,2-ditetradecanoylglycerol  (cytosol)
   Genes: 47715_._280_._peg_._2074

256. 2-dehydropantoate formaldehyde-lyase (3-methyl-2-oxobutanoate-forming) (rxn00905_c), EC 2.1.2.11, 4.1.2.12
   2-Dehydropantoate <-> Formaldehyde + 3-Methyl-2-oxobutanoate  (cytosol)
   Genes: 47715_._280_._peg_._1891

257. formaldehyde:NAD+ oxidoreductase (mycothiol-formylating) (rxn03618_c), EC 1.2.1.-, 1.2.1.66
   NAD + Formaldehyde + Mycothiol <-> NADH + H+ + S-Formylmycothiol  (cytosol)
   Genes: 47715_._280_._peg_._635

258. 10-methyl-undecanoyl-ACP:malonyl-[acyl-carrier-protein] C-acyltransferase (decarboxylating) (rxn05425_c), EC 2.3.1.0
   Malonyl-acyl-carrierprotein- + 10-methyl-undecanoyl-ACP -> CO2 + ACP + 12-methyl-3-oxo-tridecanoyl-ACP  (cytosol)
   Genes: 47715_._280_._peg_._1683 and 47715_._280_._peg_._1688

259. diacylglycerol kinase (n-C16:1) (rxn08298_c), EC 2.7.1.107
   ATP + 1,2-Diacyl-sn-glycerol dihexadec-9-enoyl <-> ADP + 1,2-dihexadec-9-enoyl-sn-glycerol 3-phosphate  (cytosol)
   Genes: 47715_._280_._peg_._941

260. CDP-diacylglycerol synthetase (n-C16:1) (rxn08310_c), EC 2.7.7.41
   CTP + 1,2-dihexadec-9-enoyl-sn-glycerol 3-phosphate <-> PPi + H+ + CDP-1,2-dihexadec-9-enoylglycerol  (cytosol)
   Genes: 47715_._280_._peg_._2074

261. anteisoheptadecanoyl-UDP-glucosyltransferase (monoglucosyl) (rxn10284_c)
   UDP-glucose + 1,2-Dianteisoheptadecanoyl-sn-glycerol -> UDP + Monoglucosyl-1,2 dianteisoheptadecanoylglycerol  (cytosol)

262. anteisoheptadecanoyl-UDP-glucosyltransferase (diglucosyl) (rxn10275_c)
   UDP-glucose + Monoglucosyl-1,2 dianteisoheptadecanoylglycerol -> UDP + Diglucosyl-1,2 dianteisoheptadecanoylglycerol  (cytosol)

263. anteisoheptadecanoyl-lipoteichoic acid synthesis (n=24), linked, unsubstituted (rxn10293_c), EC 2.7.8.12
   24 CDPglycerol + Diglucosyl-1,2 dianteisoheptadecanoylglycerol -> 24 CMP + 24 H+ + Anteisoheptadecanoyllipoteichoic acid (n=24), linked, unsubstituted  (cytosol)

264. anteisoheptadecanoyl-lipoteichoic acid synthesis (n=24), linked, glucose substituted (rxn10302_c), EC 2.4.1.52
   24 UDP-glucose + Anteisoheptadecanoyllipoteichoic acid (n=24), linked, unsubstituted <-> 24 UDP + Anteisoheptadecanoyllipoteichoic acid (n=24), linked, glucose substituted  (cytosol)
   Genes: 47715_._280_._peg_._1854 or 47715_._280_._peg_._1855 or 47715_._280_._peg_._2339 or 47715_._280_._peg_._2340 or 47715_._280_._peg_._973 or 47715_._280_._peg_._974

265. anteisoheptadecanoyl-lipoteichoic acid synthesis (n=24), unlinked, D-alanine substituted (rxn10320_c)
   24 ATP + 24 D-Alanine + Anteisoheptadecanoyllipoteichoic acid (n=24), linked, unsubstituted -> 24 PPi + 24 AMP + 48 H+ + Anteisoheptadecanoyllipoteichoic acid (n=24), linked, D-alanine substituted  (cytosol)
   Genes: 47715_._280_._peg_._2776

266. anteisoheptadecanoyl-lipoteichoic acid synthesis (n=24), linked, N-acetylglucosamine substituted (rxn10311_c), EC 2.7.8.-
   24 UDP-N-acetylglucosamine + Anteisoheptadecanoyllipoteichoic acid (n=24), linked, unsubstituted -> 24 UDP + Anteisoheptadecanoyllipoteichoic acid (n=24), linked, N-acetyl-D-glucosamine  (cytosol)

267. stearoyl-UDP-glucosyltransferase (monoglucosyl) (rxn10282_c)
   UDP-glucose + 1,2-Diacyl-sn-glycerol dioctadecanoyl -> UDP + Monoglucosyl-1,2 distearoylglycerol  (cytosol)

268. stearoyl-UDP-glucosyltransferase (diglucosyl) (rxn10273_c)
   UDP-glucose + Monoglucosyl-1,2 distearoylglycerol -> UDP + Diglucosyl-1,2 distearoylglycerol  (cytosol)

269. stearoyl-lipoteichoic acid synthesis (n=24), linked, unsubstituted (rxn10291_c), EC 2.7.8.12
   24 CDPglycerol + Diglucosyl-1,2 distearoylglycerol -> 24 CMP + 24 H+ + Stearoyllipoteichoic acid (n=24), linked, unsubstituted  (cytosol)

270. stearoyl-lipoteichoic acid synthesis (n=24), linked, glucose substituted (rxn10300_c), EC 2.4.1.52
   24 UDP-glucose + Stearoyllipoteichoic acid (n=24), linked, unsubstituted <-> 24 UDP + Stearoyllipoteichoic acid (n=24), linked, glucose substituted  (cytosol)
   Genes: 47715_._280_._peg_._1854 or 47715_._280_._peg_._1855 or 47715_._280_._peg_._2339 or 47715_._280_._peg_._2340 or 47715_._280_._peg_._973 or 47715_._280_._peg_._974

271. stearoyl-lipoteichoic acid synthesis (n=24), unlinked, D-alanine substituted (rxn10318_c)
   24 ATP + 24 D-Alanine + Stearoyllipoteichoic acid (n=24), linked, unsubstituted -> 24 PPi + 24 AMP + 48 H+ + Stearoyllipoteichoic acid (n=24), linked, D-alanine substituted  (cytosol)
   Genes: 47715_._280_._peg_._2776

272. stearoyl-lipoteichoic acid synthesis (n=24), linked, N-acetylglucosamine substituted (rxn10309_c), EC 2.7.8.-
   24 UDP-N-acetylglucosamine + Stearoyllipoteichoic acid (n=24), linked, unsubstituted -> 24 UDP + Stearoyllipoteichoic acid (n=24), linked, N-acetyl-D-glucosamine  (cytosol)

273. CDP-glycerol:poly(glycerophosphate) glycerophosphotransferase (rxn10192_c), EC 2.7.8.12
   45 CDPglycerol + N-Acetyl-beta-D-mannosaminyl-1,4-N-acetyl-D- glucosaminyldiphosphoundecaprenol -> 45 CMP + 45 H+ + Prenol-45n teichoic acid  (cytosol)

274. Poly(glycerol-phosphate) alpha-glucosyltransferase (rxn10193_c), EC 2.4.1.52
   45 UDP-glucose + Prenol-45n teichoic acid <-> 45 UDP + Prenol-45n teichoic acid-glucose substituted  (cytosol)
   Genes: 47715_._280_._peg_._1854 or 47715_._280_._peg_._1855 or 47715_._280_._peg_._2339 or 47715_._280_._peg_._2340 or 47715_._280_._peg_._973 or 47715_._280_._peg_._974

275. D-alanine-poly(phosphoribitol) ligase (rxn10191_c), EC 6.1.1.13
   45 ATP + 45 D-Alanine + Prenol-45n teichoic acid -> 45 PPi + 45 AMP + 90 H+ + Prenol-45n teichoic acid-alanine substituted  (cytosol)
   Genes: 47715_._280_._peg_._2773 and 47715_._280_._peg_._2774 and 47715_._280_._peg_._2776

276. 2-octaprenyl-6-methoxyphenol hydroxylase (rxn12224_c)
   O2 + 2-Octaprenyl-6-methoxyphenol -> H2O + 2-Octaprenyl-6-methoxy-1,4-benzoquinone  (cytosol)

277. Lysophospholipase L1 (2-acylglycerophosphoglycerol, n-C18:0) (periplasm) (rxn08815_c), EC 3.1.1.5
   H+ + ocdca + Glycerophosphoglycerol -> H2O + 1-Acyl-sn-glycero-3-phosphoglycerol octadecanoyl  (cytosol)

278. Phospholipase A2 (phosphatidylglycerol, n-C18:0) (periplasm) (rxn09163_c), EC 3.1.1.4
   H+ + ocdca + 1-Acyl-sn-glycero-3-phosphoglycerol octadecanoyl -> H2O + Phosphatidylglycerol dioctadecanoyl  (cytosol)

279. stearoyl-cardiolipin synthase (rxn10336_c)
   2 Phosphatidylglycerol dioctadecanoyl -> Glycerol + Stearoylcardiolipin (B. subtilis)  (cytosol)

280. Lysophospholipase L2 (2-acylglycerophosphoethanolamine, n-C18:0) (rxn08843_c), EC 3.1.1.5
   H+ + Glycerophosphoethanolamine + ocdca -> H2O + 2-Acyl-sn-glycero-3-phosphoethanolamine (n-C18:0)  (cytosol)

281. Phospholipase A1 (phosphatidylethanolamine, n-C18:0) (periplasm) (rxn09135_c), EC 3.1.1.32
   H+ + ocdca + 2-Acyl-sn-glycero-3-phosphoethanolamine (n-C18:0) -> H2O + phosphatidylethanolamine dioctadecanoyl  (cytosol)

282. TECA4S (rxn10197_c)
   H2O + 30 UDP-glucose + 30 UDP-N-acetyl-D-galactosamine -> 30 UDP + 30 H+ + 30 UMP + tcam  (cytosol)

283. Adenosine 3',5'-bisphosphate 3'-phosphohydrolase (rxn00137_c), EC 3.1.3.7
   H2O + Adenosine 3-5-bisphosphate -> Phosphate + AMP  (cytosol)

284. isoheptadecanoyl-UDP-glucosyltransferase (monoglucosyl) (rxn10283_c)
   UDP-glucose + 1,2-Diisoheptadecanoyl-sn-glycerol -> UDP + Monoglucosyl-1,2 diisoheptadecanoylglycerol  (cytosol)

285. isoheptadecanoyl-UDP-glucosyltransferase (diglucosyl) (rxn10274_c)
   UDP-glucose + Monoglucosyl-1,2 diisoheptadecanoylglycerol -> UDP + Diglucosyl-1,2 diisoheptadecanoylglycerol  (cytosol)

286. isoheptadecanoyl-lipoteichoic acid synthesis (n=24), linked, unsubstituted (rxn10292_c), EC 2.7.8.12
   24 CDPglycerol + Diglucosyl-1,2 diisoheptadecanoylglycerol -> 24 CMP + 24 H+ + Isoheptadecanoyllipoteichoic acid (n=24), linked, unsubstituted  (cytosol)

287. isoheptadecanoyl-lipoteichoic acid synthesis (n=24), linked, glucose substituted (rxn10301_c), EC 2.4.1.52
   24 UDP-glucose + Isoheptadecanoyllipoteichoic acid (n=24), linked, unsubstituted <-> 24 UDP + Isoheptadecanoyllipoteichoic acid (n=24), linked, glucose substituted  (cytosol)
   Genes: 47715_._280_._peg_._1854 or 47715_._280_._peg_._1855 or 47715_._280_._peg_._2339 or 47715_._280_._peg_._2340 or 47715_._280_._peg_._973 or 47715_._280_._peg_._974

288. isoheptadecanoyl-lipoteichoic acid synthesis (n=24), unlinked, D-alanine substituted (rxn10319_c)
   24 ATP + 24 D-Alanine + Isoheptadecanoyllipoteichoic acid (n=24), linked, unsubstituted -> 24 PPi + 24 AMP + 48 H+ + Isoheptadecanoyllipoteichoic acid (n=24), linked, D-alanine substituted  (cytosol)
   Genes: 47715_._280_._peg_._2776

289. isoheptadecanoyl-lipoteichoic acid synthesis (n=24), linked, N-acetylglucosamine substituted (rxn10310_c), EC 2.7.8.-
   24 UDP-N-acetylglucosamine + Isoheptadecanoyllipoteichoic acid (n=24), linked, unsubstituted -> 24 UDP + Isoheptadecanoyllipoteichoic acid (n=24), linked, N-acetyl-D-glucosamine  (cytosol)

290. 2-octaprenylphenol hydroxylase (rxn12225_c)
   O2 + 2 2-Octaprenylphenol -> 2 2-Octaprenyl-6-hydroxyphenol  (cytosol)

291. L-Serine hydro-lyase (adding homocysteine) (rxn00953_c), EC 4.2.1.22
   L-Serine + Homocysteine <-> H2O + Cystathionine  (cytosol)
   Genes: 47715_._280_._peg_._1872 or 47715_._280_._peg_._1872

292. Cystathionine L-homocysteine-lyase (deaminating) (rxn00950_c), EC 4.4.1.8
   H2O + Cystathionine -> NH3 + Pyruvate + Homocysteine  (cytosol)
   Genes: 47715_._280_._peg_._1195

293. Methyltransferase (rxn11944_c), EC 2.1.1.-
   S-Adenosyl-L-methionine + Tetrahydropteroyltri-L-glutamate -> S-Adenosyl-homocysteine + H+ + 5-Methyltetrahydropteroyltri-L-glutamate  (cytosol)
   Genes: 47715_._280_._peg_._2594

294. S-adenosylmethione:2-demthylmenaquinone methyltransferase (menaquinone 7) (rxn13661_c)
   S-Adenosyl-homocysteine + H+ + Menaquinone 7 -> S-Adenosyl-L-methionine + 2dmmq7  (cytosol)

295. 1,4-dihydroxy-2-naphthoate octaprenyltransferase (rxn05267_c)
   NADH + CO2 + PPi + H+ + 2dmmq7 -> NAD + 1-4-Dihydroxy-2-naphthoate + all-trans-Heptaprenyl diphosphate  (cytosol)

296. biotin-carboxyl-carrier-protein:carbon-dioxide ligase (ADP-forming) (rxn06672_c), EC 6.3.4.14
   ATP + H2CO3 + Holo-[carboxylase] <-> ADP + Phosphate + H+ + Carboxybiotin-carboxyl-carrier protein  (cytosol)
   Genes: 47715_._280_._peg_._1680 and 47715_._280_._peg_._1682

297. Acetyl-CoA:carbon-dioxide ligase (ADP-forming) (rxn06673_c), EC 6.4.1.2
   Acetyl-CoA + Carboxybiotin-carboxyl-carrier protein -> Malonyl-CoA + Holo-[carboxylase]  (cytosol)
   Genes: 47715_._280_._peg_._1678 and 47715_._280_._peg_._1679

298. glycogen synthase (ADPGlc) (rxn08615_c), EC 2.4.1.21
   ADPglucose + glycogen(n-1) <-> ADP + Glycogen  (cytosol)
   Genes: 47715_._280_._peg_._3019

299. 1,4-alpha-glucan-branching enzyme (rxn05740_c)
   Phosphate + Glycogen <-> Glucose-1-phosphate + glycogen(n-1)  (cytosol)
   Genes: 47715_._280_._peg_._3018